HL_60_TB_Zielinski_2017_core (PhysiCelldFBA/dfba_sbml_models): R Group Synthesis
Organism: Homo sapiens
5 reactions.
The model file names no subsystems; reactions are grouped by the subsystem or pathway that their identifiers have in BiGG, VMH, KEGG or MetaCyc, so a group may be only a fragment of its pathway.

- R total Coenzyme A + H2O ⇌ R total + CoA + H+ in the cytosol. R group coenzyme a ligase, no gene assigned.
- R total 2 coenzyme A + H2O ⇌ R total 2 position + CoA + H+ in the cytosol. R group coenzyme a ligase, no gene assigned.
- R total Coenzyme A ⇌ Palmitoyl-CoA (n-C16:0CoA) in the cytosol. R group to palmitate conversion, no gene assigned.
- Palmitoyl-CoA (n-C16:0CoA) → R group 1 Coenzyme A homo sapiens in the cytosol. R group artificial flux, no gene assigned.
- R total 2 coenzyme A ⇌ Palmitoyl-CoA (n-C16:0CoA) in the cytosol. R group to palmitate conversion, no gene assigned.